One subsystem of EMBL GEMs Clostridium disporicum 2789STDY5834856, a genome-scale metabolic model of Clostridium disporicum 2789STDY5834856: 5 reactions and 5 genes.
The model file names no subsystems; reactions are grouped by the subsystem or pathway that their identifiers have in BiGG, VMH, KEGG or MetaCyc, so a group may be only a fragment of its pathway.

1. DCMP deaminase, EC 3.5.4.12
   DCMP + H+ + H2O <=> DUMP + Ammonium  (cytosol)
   Genes: WP_055265643.1

2. Pyrimidine-nucleoside phosphorylase (cytosine), EC 2.4.2.2
   Cytosine + Alpha-D-Ribose 1-phosphate => Cytidine + Phosphate  (cytosol)
   Genes: WP_055265794.1

3. ITP:cytidine 5'-phosphotransferase, EC 2.7.1.48
   Cytidine + ITP => CMP + H+ + IDP  (cytosol)
   Genes: WP_055263181.1

4. Pyruvate kinase(5), EC 2.7.1.40
   H+ + IDP + Phosphoenolpyruvate => ITP + Pyruvate  (cytosol)
   Genes: WP_055263091.1

5. Uridine kinase (ITP:Uridine), EC 2.7.1.48
   ITP + Uridine => H+ + IDP + UMP  (cytosol)
   Genes: WP_055263181.1 or WP_055264531.1

Genes: WP_055265643.1, WP_055263181.1, WP_055263091.1, WP_055265794.1, WP_055264531.1

Subsystem: Pyrimidine metabolism